Nicotinate and nicotinamide metabolism in Alloprevotella tannerae ATCC 51259
Subsystem of 626522.11 (emmamglass/ProbioticsAndWomensHealth), a genome-scale metabolic model of Alloprevotella tannerae ATCC 51259. It holds 15 reactions and 15 genes.
The model file names no subsystems; reactions are grouped by the subsystem or pathway that their identifiers have in BiGG, VMH, KEGG or MetaCyc, so a group may be only a fragment of its pathway.
Identifiers like ppud:DW66_0394 are KEGG genes, often of other species, which seem to stand in for this genome's matching genes.

reaction | equation | compartment | EC | gene rule | PMID
6-hydroxy-3-succinoylpyridine hydrolase | 4-(6-Hydroxypyridin-3-yl)-4-oxobutanoate + H2O <-> 4-Oxobutanoate + 2,5-Dihydroxypyridine | cytosol | 3.7.1.- | ppud:DW66_0394 | -
Rxnbwi-19.X | ATP + NAD <-> NADP + ADP + H+ | cytosol | 2.7.1.23 | bfr:BF3968 | -
NAD diphosphatase | H2O + NAD -> AMP + 2 H+ + Nicotinamide ribonucleotide | cytosol | 3.6.1.22, 3.6.1.9 | alq:C7Y71_003445 or pbt:ING2E5B_0323 | -
Atp:Nicotinamide-Nucleotide Adenylyltransferase, Nucleus | Nicotinamide ribonucleotide + ATP <-> NAD + PPi | cytosol | 2.7.7.1, 2.7.7.18 | pfus:ADJ77_05160 or vbc:C5Q97_19795 or prg:RB151_006480 | -
Nicotinamide ribonucleotide phosphohydrolase | H2O + Nicotinamide ribonucleotide <-> N-Ribosylnicotinamide + Phosphate | cytosol | 3.1.3.5 | alq:C7Y71_005265 or pdi:BDI_1439 | -
ATP:N-ribosylnicotinamide 5'-phosphotransferase | ATP + N-Ribosylnicotinamide <-> ADP + H+ + Nicotinamide ribonucleotide | cytosol | 2.7.1.22 | prg:RB151_006480 | -
Nicotinamide-D-ribonucleotide amidohydrolase | H2O + Nicotinamide ribonucleotide <-> NH3 + Nicotinate ribonucleotide | cytosol | 3.5.1.42 | pru:PRU_0747 | -
Atp:Nicotinamide-Nucleotide Adenylyltransferase, Nucleus | Nicotinate ribonucleotide + ATP -> Deamido-NAD + PPi | cytosol | 2.7.7.1, 2.7.7.18 | pfus:ADJ77_05160 or vbc:C5Q97_19795 or prg:RB151_006480 | -
Deamino-NAD+ nucleotidohydrolase | H2O + Deamido-NAD <-> AMP + 2 H+ + Nicotinate ribonucleotide | cytosol | 3.6.1.22, 3.6.1.9 | alq:C7Y71_003445 or pbt:ING2E5B_0323 | -
Nicotinate D-ribonucleotide phosphohydrolase | H2O + Nicotinate ribonucleotide -> Nicotinate D-ribonucleoside + Phosphate | cytosol | 3.1.3.5 | alq:C7Y71_005265 or pdi:BDI_1439 | -
Nicotinate D-ribonucleoside:orthophosphate ribosyltransferase | Nicotinate D-ribonucleoside + Phosphate <-> Niacin + H+ + Ribose 1-phosphate | cytosol | 2.4.2.1 | alq:C7Y71_005190 | -
N-Ribosylnicotinamide:orthophosphate ribosyltransferase | Phosphate + N-Ribosylnicotinamide <-> Nicotinamide + H+ + Ribose 1-phosphate | cytosol | 2.4.2.1 | alq:C7Y71_005190 | -
Nad(+) Synthase (Glutamine-Hydrolysing) | H2O + ATP + L-Glutamine + Deamido-NAD -> NAD + PPi + AMP + L-Glutamate + 2 H+ | cytosol | 6.3.5.1 | alq:C7Y71_011015 | -
L-Aspartate Oxidase | O2 + L-Aspartate -> H2O2 + Iminoaspartate | cytosol | 1.4.3.16 | alq:C7Y71_006565 | -
Quinolinate Synthase | Iminoaspartate + Glycerone-phosphate -> Quinolinate + 2 H2O + Phosphate + H+ | cytosol | 2.5.1.72 | alq:C7Y71_007280 or saga:M5M_19155 | -

Genes: ppud:DW66_0394, bfr:BF3968, pfus:ADJ77_05160, vbc:C5Q97_19795, prg:RB151_006480, alq:C7Y71_007280, saga:M5M_19155, alq:C7Y71_005265, pdi:BDI_1439, pru:PRU_0747, alq:C7Y71_003445, pbt:ING2E5B_0323, alq:C7Y71_006565, alq:C7Y71_005190, alq:C7Y71_011015